Recon2.2_FBC_gene_names_fixed (PhysiCelldFBA/dfba_sbml_models): Histidine metabolism
Organism: an organism or community that the file does not name
17 reactions and 26 genes.
The model file names no subsystems; reactions are grouped by the subsystem or pathway that their identifiers have in BiGG, VMH, KEGG or MetaCyc, so a group may be only a fragment of its pathway.

reaction | equation | compartment | EC | gene rule | PMID
histidase | L-histidine -> ammonium + trans-urocanate | cytoplasm | - | HGNC_4806 | -
Urocanase | H2O + trans-urocanate -> 5-(2-carboxylatoethyl)-4-oxo-4,5-dihydro-1H-imidazol-5-ide | cytoplasm | 4.2.1.49 | HGNC_26444 | -
Imidazolonepropionase | 5-(2-carboxylatoethyl)-4-oxo-4,5-dihydro-1H-imidazol-5-ide + H2O -> N-formimidoyl-L-glutamate(2-) + H+ | cytoplasm | 3.5.2, 3.5.2.7 | HGNC_28577 | -
Glutamate formimidoyltransferase | N-formimidoyl-L-glutamate(2-) + H+ + (6S)-5,6,7,8-tetrahydrofolate(2-) -> 5-formimidoyltetrahydrofolate(2-) + L-glutamate(1-) | cytoplasm | 2.1.2.5, 4.3.1.4 | HGNC_3974 | -
RE3631 | glutathionate(1-) + trans-urocanate <-> S-[2-carboxy-1-(1H-imidazol-4-yl)ethyl]glutathione | cytoplasm | - | - | -
histidine decarboxylase | H+ + L-histidine -> CO2 + histaminium | cytoplasm | 4.1.1.22, 4.1.1.28 | HGNC_2719 or HGNC_4855 | -
Histaminase | H2O + histaminium + dioxygen -> hydrogen peroxide + imidazole-4-acetaldehyde + ammonium | cytoplasm | 1.4.3.22, 1.4.3.6 | HGNC_549 or HGNC_80 | -
Imidazole acetaldeyde dehydrogenase | H2O + imidazole-4-acetaldehyde + NAD(1-) -> 2 H+ + imidazol-4-ylacetate + NADH(2-) | cytoplasm | 1.2.1.3 | HGNC_15472 or HGNC_402 or HGNC_403 or HGNC_412 or HGNC_877 | -
S-Adenosyl-L-methionine:histamine N-tele-methyltransferase | S-adenosyl-L-methionine + histaminium -> S-adenosyl-L-homocysteine + H+ + N(tele)-methylhistaminium | cytoplasm | 2.1.1.8 | HGNC_5028 | -
N-Methylhistamine:oxygen oxidoreductase (deaminating) | H2O + N(tele)-methylhistaminium + dioxygen -> 1-methylimidazole-4-acetaldehyde + hydrogen peroxide + ammonium | cytoplasm | - | HGNC_549 or HGNC_550 or HGNC_80 | -
3-Methylimidazole acetaldehyde:NAD+ oxidoreductase | 1-methylimidazole-4-acetaldehyde + H2O + NAD(1-) -> 1-methyl-4-imidazoleacetic acid + 2 H+ + NADH(2-) | cytoplasm | - | HGNC_405 or HGNC_409 or HGNC_410 or HGNC_411 or HGNC_6834 | -
Imidazole acetaldeyde dehydrogenase (mito) | H2O + imidazole-4-acetaldehyde + NAD(1-) -> 2 H+ + imidazol-4-ylacetate + NADH(2-) | mitochondrion | 1.2.1.3 | HGNC_404 or HGNC_406 or HGNC_407 | -
phosphoribosylpyrophosphate synthetase | ATP(4-) + alpha-D-ribofuranose 5-phosphate -> AMP(2-) + H+ + 5-O-phosphonato-alpha-D-ribofuranosyl diphosphate(5-) | cytoplasm | 2.7.6.1 | HGNC_9462 or HGNC_9463 or HGNC_9465 | -
RE2081 | acetyl-CoA(4-) + carnosine <-> acetylcarnosine + coenzyme A(4-) + H+ | cytoplasm | - | - | -
RE3629 | S-[2-carboxy-1-(1 H-imidazol-4-yl)ethyl]-L-cysteine + acetyl-CoA(4-) -> N-acetyl-S-[2-carboxy-1-(1 H-imidazol-4-yl)ethyl]-L-cysteine + coenzyme A(4-) + H+ | cytoplasm | - | - | -
RE3630 | N-acetyl-S-[2-carboxy-1-(1 H-imidazol-4-yl)ethyl]-L-cysteine + H2O <-> S-[2-carboxy-1-(1 H-imidazol-4-yl)ethyl]-L-cysteine + acetate | cytoplasm | - | - | -
RE3633 | S-[2-carboxy-1-(1 H-imidazol-4-yl)ethyl]-L-cysteine + H2O <-> S-[2-carboxy-1-(1H-imidazol-4-yl)ethyl]-3-thiolactate + ammonium | cytoplasm | - | - | -